One subsystem of filtered-Reactions.tbl (DriesClose/Validation-PaRMMoSaHN), a genome-scale metabolic model of an organism or community that the file does not name: 4 reactions and 2 genes.

- H2O + UDP-N-acetylglucosamine => UDP + N-Acetyl-D-mannosamine in the cytosol. UDP-N-acetyl-D-glucosamine 2-epimerase (EC 5.1.3.14), encoded by MAHDIM_07225. KEGG R00414; MetaNetX MNXR105025.
- UDP-N-acetylglucosamine <=> UDP-N-acetyl-D-mannosamine in the cytosol. UDP-N-acetyl-D-glucosamine 2-epimerase (EC 5.1.3.14), encoded by MAHDIM_07225. MetaNetX MNXR105024.
- H2O + UDP-N-acetyl-D-mannosamine => UDP + N-Acetyl-D-mannosamine in the cytosol. N-acetyl-D-mannosamine N-acetylmannosaminohydrolase (EC 5.1.3.14), encoded by MAHDIM_07225. MetaNetX MNXR107680.
- UDP-N-acetylglucosamine + Undecaprenylphosphate <=> UMP + Undecaprenyl diphospho N-acetyl-glucosamine in the cytosol. UDP-N-acetyl-D-glucosamine:undecaprenyl-phosphate N-acetyl-D-glucosamine phosphotransferase (EC 2.7.8.33), encoded by MAHDIM_10180.

Subsystem: Escherichia coli serotype O:85/Salmonella enterica serotype O:17 O antigen biosynthesis